Pathway: Pantothenate and CoA biosynthesis - Alteromonas mediterranea DE
KEGG pathway amc00770
Organism: Alteromonas mediterranea DE (Prokaryotes > Bacteria > other Gammaproteobacteria > Alteromonas)
Projected from a reference pathway through KEGG orthologs, so not all of it need apply to this organism.
Only part of this genome's gene assignments is listed here.
Class: Metabolism > Metabolism of cofactors and vitamins

Coenzyme A biosynthesis, pantothenate => CoA (module M00120, complete in this genome):
1) Pantothenate => D-4'-Phosphopantothenate. Reaction R03018.
2) D-4'-Phosphopantothenate => (R)-4'-Phosphopantothenoyl-L-cysteine. CTP + D-4'-Phosphopantothenate + L-Cysteine <=> CMP + Diphosphate + (R)-4'-Phosphopantothenoyl-L-cysteine (R04231, EC 6.3.2.5). Catalysed by phosphopantothenoylcysteine decarboxylase / phosphopantothenate---cysteine ligase: MADE_1000230.
3) (R)-4'-Phosphopantothenoyl-L-cysteine => Pantetheine 4'-phosphate. (R)-4'-Phosphopantothenoyl-L-cysteine <=> Pantetheine 4'-phosphate + CO2 (R03269, EC 4.1.1.36). Catalysed by phosphopantothenoylcysteine decarboxylase / phosphopantothenate---cysteine ligase: MADE_1000230.
4) Pantetheine 4'-phosphate <=> Dephospho-CoA. ATP + Pantetheine 4'-phosphate <=> Diphosphate + Dephospho-CoA (R03035, EC 2.7.7.3). Catalysed by pantetheine-phosphate adenylyltransferase: MADE_1000285.
5) Dephospho-CoA => CoA. Reaction R00130.

Further reactions:
- L-Valine <=> 3-Methyl-2-oxobutanoic acid. L-Valine + 2-Oxoglutarate <=> 3-Methyl-2-oxobutanoic acid + L-Glutamate (R01214, EC 2.6.1.42). Catalysed by branched-chain amino acid aminotransferase: MADE_1002225.
- (R)-Pantoate + beta-Alanine => Pantothenate. ATP + (R)-Pantoate + beta-Alanine <=> AMP + Diphosphate + Pantothenate (R02473, EC 6.3.2.1). Catalysed by pantoate--beta-alanine ligase: panC (MADE_1018445).
- 3-Aminopropanal => beta-Alanine. 3-Aminopropanal + NAD+ + H2O <=> beta-Alanine + NADH + H+ (R00904, EC 1.2.1.3). Catalysed by aldehyde dehydrogenase (NAD+): MADE_1002940.
- CoA + Apo-[acyl-carrier protein] => Acyl-carrier protein + Adenosine 3',5'-bisphosphate. CoA + Apo-[acyl-carrier protein] <=> Adenosine 3',5'-bisphosphate + Acyl-carrier protein (R01625, EC 2.7.8.7). Catalysed by holo-[acyl-carrier protein] synthase: acpS (MADE_1004035).
- Pyruvate => (S)-2-Acetolactate. (S)-2-Acetolactate + CO2 <=> 2 Pyruvate (R00226, EC 2.2.1.6). Catalysed by acetolactate synthase I/II/III large subunit: MADE_000001023515, MADE_1002790; acetolactate synthase I/III small subunit: ilvH (MADE_1002795).
- (S)-2-Acetolactate => (R)-2,3-Dihydroxy-3-methylbutanoate. (R)-2,3-Dihydroxy-3-methylbutanoate + NADP+ <=> (S)-2-Acetolactate + NADPH + H+ (R04439, EC 1.1.1.86). Catalysed by ketol-acid reductoisomerase: MADE_1020145.
- (R)-2,3-Dihydroxy-3-methylbutanoate => 3-Methyl-2-oxobutanoic acid. (R)-2,3-Dihydroxy-3-methylbutanoate <=> 3-Methyl-2-oxobutanoic acid + H2O (R04441, EC 4.2.1.9). Catalysed by dihydroxy-acid dehydratase: MADE_1020125.

Modules complete in this genome:
- Valine/isoleucine biosynthesis, pyruvate => valine / 2-oxobutanoate => isoleucine (M00019)
- Coenzyme A biosynthesis, pantothenate => CoA (M00120)
